# Cardiolipin Biosynthesis CL(14:0/i-15:0/a-21:0/22:0) (SMP0203448)

Organism: Homo sapiens
Category: Metabolic

## Description
Cardiolipin (CL) is an important component of the inner mitochondrial membrane where it constitutes about 20% of the total lipid composition. It is essential for the optimal function of numerous enzymes that are involved in mitochondrial energy metabolism (Wikipedia). Cardiolipin biosynthesis occurs mainly in the mitochondria, but there also exists an alternative synthesis route for CDP-diacylglycerol that takes place in the endoplasmic reticulum. This second route may supplement this pathway. All membrane-localized enzymes are coloured dark green in the image. First, dihydroxyacetone phosphate (or glycerone phosphate) from glycolysis is used by the cytosolic enzyme glycerol-3-phosphate dehydrogenase [NAD(+)] to synthesize sn-glycerol 3-phosphate. Second, the mitochondrial outer membrane enzyme glycerol-3-phosphate acyltransferase esterifies an acyl-group to the sn-1 position of sn-glycerol 3-phosphate to form 1-acyl-sn-glycerol 3-phosphate (lysophosphatidic acid or LPA). Third, the enzyme 1-acyl-sn-glycerol-3-phosphate acyltransferase converts LPA into phosphatidic acid (PA or 1,2-diacyl-sn-glycerol 3-phosphate) by esterifying an acyl-group to the sn-2 position of the glycerol backbone. PA is then transferred to the inner mitochondrial membrane to continue cardiolipin synthesis. Fourth, magnesium-dependent phosphatidate cytidylyltransferase catalyzes the conversion of PA into CDP-diacylglycerol. Fifth, CDP-diacylglycerol--glycerol-3-phosphate 3-phosphatidyltransferase synthesizes phosphatidylglycerophosphate (PGP). Sixth, phosphatidylglycerophosphatase and protein-tyrosine phosphatase dephosphorylates PGP to form phosphatidylglycerol (PG). Last, cardiolipin synthase catalyzes the synthesis of cardiolipin by transferring a phosphatidyl group from a second CDP-diacylglycerol to PG. It requires a divalent metal cation cofactor.

## References
PMID 16678169, PMID 21173190, PMID 22409430, PMID 18238778, PMID 16460752, PMID 24549054, PMID 7772607, PMID 14702039, PMID 17974005